Organism: Escherichia coli DORA_B_14
Category: Metabolite Pathway / Metabolic

Description:
Phospholipids are membrane components in E. coli. The major phospholipids of E. coli are phosphatidylethanolamine, phosphatidylglycerol, and cardiolipin. All phospholipids contain sn-glycerol-3-phosphate esterified with fatty acids at the sn-1 and sn-2 positions. The reaction starts from a glycerone phosphate (dihydroxyacetone phosphate) produced in glycolysis. The glycerone phosphate is transformed into an sn-glycerol 3-phosphate (glycerol 3 phosphate) by NADPH-driven glycerol-3-phosphate dehydrogenase. sn-Glycerol 3-phosphate is transformed to a 1-acyl-sn-glycerol 3-phosphate (lysophosphatidic acid). This can be achieved by an sn-glycerol-3-phosphate acyltransferase that interacts either with a long-chain acyl-CoA or with an acyl-[acp]. The 1-acyl-sn-glycerol 3-phosphate is transformed into a 1,2-diacyl-sn-glycerol 3-phosphate (phosphatidic acid) through a 1-acylglycerol-3-phosphate O-acyltransferase. This compound is then converted into a CPD-diacylglycerol through a CTP phosphatidate cytididyltransferase. CPD-diacylglycerol can be transformed either into an L-1-phosphatidylserine or an L-1-phosphatidylglycerol-phosphate through a phosphatidylserine synthase or a phosphatidylglycerophosphate synthase, respectively. The L-1-phosphatidylserine transforms into L-1-phosphatidylethanolamine through a phosphatidylserine decarboxylase. On the other hand, L-1-phosphatidylglycerol-phosphate gets transformed into an L-1-phosphatidyl-glycerol through a phosphatidylglycerophosphatase. These 2 products combine to produce a cardiolipin and an ethanolamine. The L-1 phosphatidyl-glycerol can also interact with cardiolipin synthase resulting in a glycerol and a cardiolipin.

References:
PMID 8041620, PMID 9278503, PMID 16738553, PMID 10074094, PMID 6251087, PMID 6997313, PMID 1557036, PMID 2995358, PMID 2002065, PMID 9205837, PMID 3042771, PMID 7610040, PMID 3003065, PMID 8195097, PMID 9097040, PMID 2846511, PMID 8940025

Pathway: Cardiolipin Biosynthesis CL(18:1(11Z)/14:0/18:1(11Z)/14:0) (SMP0671568)